Biosynthesis of siderophore group nonribosomal peptides in Propionibacterium acnes TypeIA2 P.acn33
Subsystem of Path2Models BMID000000141936, a genome-scale metabolic model of Propionibacterium acnes TypeIA2 P.acn33. It holds 3 reactions and 4 genes.
The model assigns no subsystems; reactions are grouped by the KEGG pathway of their KEGG reaction, so a group may be only a fragment of its pathway. Arrows are two-way because the pipeline did not curate directions.

1. chorismate hydroxymutase, EC 5.4.4.2, 5.4.99.6
   chorismate(2-) <-> isochorismate(2-)  (intracellular)
   Genes: TIA2EST2_04415 or TIA2EST2_09420
   KEGG R01717

2. Isochorismate pyruvate-hydrolase, EC 3.3.2.1
   H2O + isochorismate(2-) <-> 2,3-dihydroxy-2,3-dihydrobenzoate + pyruvate  (intracellular)
   Genes: MetaCyc_GJX4_604_MONOMER or MetaCyc_GJX4_958_MONOMER
   KEGG R03037

3. 2,3-dihydro-2,3-dihydroxybenzoate:NAD+ oxidoreductase, EC 1.3.1.28
   H(+) + NADH(2-) + 2,3-dihydroxybenzoate <-> 2,3-dihydroxy-2,3-dihydrobenzoate + NAD(+)  (intracellular)
   KEGG R01505

Genes: TIA2EST2_04415, TIA2EST2_09420, MetaCyc_GJX4_604_MONOMER, MetaCyc_GJX4_958_MONOMER